# Metabolic pathways - Struthio camelus australis (South African ostrich) (part 10 of 12)
KEGG pathway scam01100
Organism: Struthio camelus australis (South African ostrich) (Eukaryotes > Animals > Birds > Palaeognathae)
Derived from the reference map by orthology, which does not show that the pathway is active here.

Further reactions
- Type II B antigen <=> III3,IV2Fuca,IV3Gala-nLc4-Cer. Type II B antigen + GDP-L-fucose <=> III3,IV2Fuca,IV3Gala-nLc4-Cer + GDP (R13174, EC 2.4.1.65). Catalysed by galactoside 3(4)-fucosyltransferase 3: 104145769.
- IV2Fuc-nLc4Cer <=> III3,IV2Fuc-nLc4Cer. GDP-L-fucose + IV2Fuc-nLc4Cer <=> GDP + III3,IV2Fuc-nLc4Cer (R06095, EC 2.4.1.152, 2.4.1.65). Catalysed by galactoside 3(4)-fucosyltransferase 3: 104145769; 4-galactosyl-N-acetylglucosaminide 3-alpha-L-fucosyltransferase: FUT9 (104148899).
- Paragloboside <=> III3Fuc-nLc4Cer. GDP-L-fucose + Paragloboside <=> GDP + III3Fuc-nLc4Cer (R06025, EC 2.4.1.152, 2.4.1.65). Catalysed by galactoside 3(4)-fucosyltransferase 3: 104145769; 4-galactosyl-N-acetylglucosaminide 3-alpha-L-fucosyltransferase: FUT9.
- Paragloboside <=> IV4Gala-nLc4-Cer. UDP-D-galactose + Paragloboside <=> UDP + IV4Gala-nLc4-Cer (R11375, EC 2.4.1.228). Catalysed by lactosylceramide 4-alpha-galactosyltransferase: A4GALT.
- Paragloboside <=> PX2. UDP-N-acetyl-D-galactosamine + Paragloboside <=> UDP + PX2 (R11378, EC 2.4.1.79). Catalysed by galactosylgalactosylglucosylceramide beta-D-acetylgalactosaminyltransferase: B3GALNT1.
- Dolichyl diphosphate <=> Dolichyl phosphate. Dolichyl diphosphate + H2O <=> Dolichyl phosphate + Orthophosphate (R01004, EC 3.6.1.43). Catalysed by dolichyldiphosphatase: DOLPP1 (104150685).
- Peptide <=> L-Proline. Peptide + H2O <=> L-Proline + Peptide (R00135, EC 3.4.11.5). Catalysed by cytosol aminopeptidase: LAP3.
- Pyridoxal <=> Pyridoxal phosphate. Pyridoxal phosphate + H2O <=> Pyridoxal + Orthophosphate (R00173, EC 3.1.3.74). Catalysed by pyridoxal phosphatase: PDXP; pyridoxal phosphate phosphatase PHOSPHO2: PHOSPHO2.
- P1,P3-Bis(5'-adenosyl) triphosphate <=> ADP. P1,P3-Bis(5'-adenosyl) triphosphate + H2O <=> ADP + AMP (R00187, EC 3.6.1.29). Catalysed by bis(5'-adenosyl)-triphosphatase: FHIT (104144697); ectonucleotide pyrophosphatase/phosphodiesterase family member 4: ENPP4 (104139685).
- L-Asparagine <=> L-Aspartate. L-Asparagine + H2O <=> L-Aspartate + Ammonia (R00485, EC 3.5.1.1). Catalysed by L-asparaginase / beta-aspartyl-peptidase: ASRGL1 (104153298).
- L-Asparagine <=> L-Aspartate. ATP + L-Aspartate + L-Glutamine + H2O <=> AMP + Diphosphate + L-Asparagine + L-Glutamate (R00578, EC 6.3.5.4). Catalysed by asparagine synthase (glutamine-hydrolysing): ASNS (104143671).
- ITP <=> IDP. ITP + H2O <=> IDP + Orthophosphate (R00719, EC 3.6.1.5). Catalysed by apyrase: ENTPD8, 104139807, 104139808, ENTPD1, ENTPD3.
- IDP <=> IMP. IDP + H2O <=> IMP + Orthophosphate (R00961, EC 3.6.1.5, 3.6.1.6). Catalysed by apyrase: ENTPD8, 104139807, 104139808, ENTPD1, ENTPD3; ectonucleoside triphosphate diphosphohydrolase 5/6: ENTPD5, ENTPD6; soluble calcium-activated nucleotidase 1: CANT1; ectonucleoside triphosphate diphosphohydrolase 4: ENTPD4.
- ITP <=> IMP. ITP + H2O <=> IMP + Diphosphate (R00720, EC 3.6.1.66). Catalysed by XTP/dITP diphosphohydrolase: ITPA.
- ITP <=> IDP. ATP + IDP <=> ADP + ITP (R00722, EC 2.7.4.6). Catalysed by nucleoside-diphosphate kinase: NME7, 104146724, 104146725, NME3, NME6; adenylate/nucleoside-diphosphate kinase: AK9.
- Ethanol <=> Acetaldehyde. Ethanol + NADP+ <=> Acetaldehyde + NADPH + H+ (R00746, EC 1.1.1.2). Catalysed by alcohol dehydrogenase (NADP+): AKR1A1.
- Ethanol <=> Acetaldehyde. Ethanol + NAD+ <=> Acetaldehyde + NADH + H+ (R00754, EC 1.1.1.1). Catalysed by S-(hydroxymethyl)glutathione dehydrogenase / alcohol dehydrogenase: ADH5; alcohol dehydrogenase 1/7: 104153430, 104153431; alcohol dehydrogenase 4: 104153432.
- D-Sorbitol <=> D-Fructose. D-Sorbitol + NAD+ <=> D-Fructose + NADH + H+ (R00875, EC 1.1.1.14). Catalysed by L-iditol 2-dehydrogenase: SORD.
- P1,P4-Bis(5'-uridyl) tetraphosphate <=> UTP. P1,P4-Bis(5'-uridyl) tetraphosphate + H2O <=> UTP + UMP (R00969, EC 3.6.1.17). Catalysed by bis(5'-nucleosidyl)-tetraphosphatase: NUDT2.
- Dolichyl phosphate D-mannose <=> GDP-mannose + Dolichyl phosphate. GDP-mannose + Dolichyl phosphate <=> GDP + Dolichyl phosphate D-mannose (R01009, EC 2.4.1.83). Catalysed by dolichol-phosphate mannosyltransferase: DPM1 (104150057); dolichol phosphate-mannose biosynthesis regulatory protein: DPM2.
- D-Ribose <=> D-Ribose 5-phosphate. ATP + D-Ribose <=> ADP + D-Ribose 5-phosphate (R01051, EC 2.7.1.15). Catalysed by ribokinase: RBKS (104144973).
- ADP-ribose <=> D-Ribose 5-phosphate. ADP-ribose + H2O <=> AMP + D-Ribose 5-phosphate (R01054, EC 3.6.1.13). Catalysed by ADP-ribose diphosphatase / 8-oxo-dGDP phosphatase / ADP-D-ribose pyrophosphorylase: NUDT5 (104149405); ADP-ribose diphosphatase: NUDT9 (104145149).
- Histamine <=> L-Histidine. L-Histidine <=> Histamine + CO2 (R01167, EC 4.1.1.22). Catalysed by histidine decarboxylase: HDC (104148241).
- P1,P4-Bis(5'-guanosyl) tetraphosphate <=> GTP. P1,P4-Bis(5'-guanosyl) tetraphosphate + H2O <=> GTP + GMP (R01232, EC 3.6.1.17). Catalysed by bis(5'-nucleosidyl)-tetraphosphatase: NUDT2.
- 2-Oxosuccinamate <=> Oxaloacetate. 2-Oxosuccinamate + H2O <=> Oxaloacetate + Ammonia (R00348, EC 3.5.1.3). Catalysed by omega-amidase: NIT2.
- Acyl-[acyl-carrier protein] <=> trans-2,3-Dehydroacyl-[acyl-carrier protein]. Acyl-[acyl-carrier protein] + NADP+ <=> trans-2,3-Dehydroacyl-[acyl-carrier protein] + NADPH + H+ (R01404, EC 1.3.1.-). Catalysed by fatty acid synthase, animal type: FASN; mitochondrial enoyl-[acyl-carrier protein] reductase / trans-2-enoyl-CoA reductase: MECR.
- D-Xylose <=> Xylitol. Xylitol + NADP+ <=> D-Xylose + NADPH + H+ (R01431, EC 1.1.1.21). Catalysed by aldehyde reductase: 104147261, 104147371, 104147373, 104147374.
- Cob(I)alamin <=> Cobamide coenzyme. ATP + Cob(I)alamin <=> Triphosphate + Cobamide coenzyme (R01492, EC 2.5.1.17). Catalysed by cob(I)alamin adenosyltransferase: MMAB.
- Deoxycytidine <=> dCMP. dCMP + H2O <=> Deoxycytidine + Orthophosphate (R01664, EC 3.1.3.5, 3.1.3.89). Catalysed by 5'-nucleotidase: NT5C2, NT5C, 104143742, 104147730, NT5C1A, NT5M; 5'-deoxynucleotidase: HDDC2; 5'-nucleotidase: NT5E.
- Deoxycytidine <=> dCMP. ATP + Deoxycytidine <=> ADP + dCMP (R01666, EC 2.7.1.74). Catalysed by deoxycitidine/deoxyadenosine/deoxyguanosine kinase: 104142313, DCK.
- Butanoic acid <=> Butanoyl-CoA. ATP + Butanoic acid + CoA <=> AMP + Diphosphate + Butanoyl-CoA (R01176, EC 6.2.1.2). Catalysed by medium-chain acyl-CoA synthetase: 104149670, 104149671, 104149672, 104149673.
- Pyridoxal <=> 4-Pyridoxate. Pyridoxal + Oxygen + H2O <=> 4-Pyridoxate + Hydrogen peroxide (R01709, EC 1.2.3.1). Catalysed by aldehyde oxidase: AOX1, 104150187.
- Pyridoxal <=> Pyridoxamine. Pyridoxamine + H2O + Oxygen <=> Pyridoxal + Ammonia + Hydrogen peroxide (R01710, EC 1.4.3.5). Catalysed by pyridoxamine 5'-phosphate oxidase: PNPO.
- Pyridoxal <=> Pyridoxine. Pyridoxine + Oxygen <=> Pyridoxal + Hydrogen peroxide (R01711, EC 1.4.3.5). Catalysed by pyridoxamine 5'-phosphate oxidase: PNPO.
- (R)-S-Lactoylglutathione <=> (R)-Lactate. (R)-S-Lactoylglutathione + H2O <=> Glutathione + (R)-Lactate (R01736, EC 3.1.2.6). Catalysed by hydroxyacylglutathione hydrolase: HAGH (104138429).
- D-Sorbitol <=> alpha-D-Glucose. D-Sorbitol + NADP+ <=> alpha-D-Glucose + NADPH + H+ (R01787, EC 1.1.1.21). Catalysed by aldehyde reductase: 104147261, 104147371, 104147373, 104147374.
- Sedoheptulose <=> Sedoheptulose 7-phosphate. ATP + Sedoheptulose <=> ADP + Sedoheptulose 7-phosphate (R01844, EC 2.7.1.14). Catalysed by sedoheptulokinase: SHPK (104142837).
- D-Glucosamine <=> D-Glucosamine 6-phosphate. ATP + D-Glucosamine <=> ADP + D-Glucosamine 6-phosphate (R01961, EC 2.7.1.1). Catalysed by hexokinase: HK2, HK1, HKDC1.
- Imidazole-4-acetaldehyde <=> Imidazole-4-acetate. Imidazole-4-acetaldehyde + NAD+ + H2O <=> Imidazole-4-acetate + NADH + H+ (R04065, EC 1.2.1.3). Catalysed by aldehyde dehydrogenase (NAD+): 104142835, ALDH2; aldehyde dehydrogenase family 9 member A1: ALDH9A1; aldehyde dehydrogenase family 7 member A1: ALDH7A1.
- Histamine <=> N-Methylhistamine. S-Adenosyl-L-methionine + Histamine <=> S-Adenosyl-L-homocysteine + N-Methylhistamine (R02155, EC 2.1.1.8). Catalysed by histamine N-methyltransferase: 104145709.
- N-Methylhistamine <=> Methylimidazole acetaldehyde. N-Methylhistamine + H2O + Oxygen <=> Methylimidazole acetaldehyde + Ammonia + Hydrogen peroxide (R04674, EC 1.4.3.4). Catalysed by monoamine oxidase: MAOB, 104147136.
- Methylimidazole acetaldehyde <=> Methylimidazoleacetic acid. Methylimidazole acetaldehyde + NAD+ + H2O <=> Methylimidazoleacetic acid + NADH + H+ (R04996, EC 1.2.1.5). Catalysed by aldehyde dehydrogenase (NAD(P)+): 104149103, 104149107.
- 5alpha-Pregnane-3,20-dione <=> Progesterone. 5alpha-Pregnane-3,20-dione + NADP+ <=> Progesterone + NADPH + H+ (R02208, EC 1.3.1.22). Catalysed by 3-oxo-5-alpha-steroid 4-dehydrogenase 1: SRD5A1; 3-oxo-5-alpha-steroid 4-dehydrogenase 2: SRD5A2; 3-oxo-5-alpha-steroid 4-dehydrogenase 3 / polyprenol reductase: SRD5A3.
- Prostaglandin H2 <=> Prostaglandin G2. Prostaglandin H2 + Acceptor + H2O <=> Prostaglandin G2 + Reduced acceptor (R00073, EC 1.14.99.1). Catalysed by prostaglandin-endoperoxide synthase 1: PTGS1 (104153833); prostaglandin-endoperoxide synthase 2: PTGS2 (104142612).
- Prostaglandin G2 <=> Arachidonate. Arachidonate + 2 Oxygen <=> Prostaglandin G2 (R01590, EC 1.14.99.1). Catalysed by prostaglandin-endoperoxide synthase 1: PTGS1; prostaglandin-endoperoxide synthase 2: PTGS2.
- Arachidonate <=> Phosphatidylcholine. Phosphatidylcholine + H2O <=> 1-Acyl-sn-glycero-3-phosphocholine + Arachidonate (R01317, EC 3.1.1.4). Catalysed by secretory phospholipase A2: PLA2G12A, 104144265, PLA2G12B, PLA2G3, 104149142, 104149154, PLA2G10, PLA2G1B; phospholipase B1, membrane-associated: PLB1; cytosolic phospholipase A2: PLA2G4A, 104150403, 104150404, 104150405, PLA2G4B, 104150428, 104150429, 104150430, 104150431, 104150432, 104150433; calcium-independent phospholipase A2: PLA2G6.
- 12(S)-HPETE <=> Hepoxilin A3 (R07039, EC 5.4.4.7). Catalysed by hydroperoxy icosatetraenoate dehydratase/isomerase: 104142868.
- 12(S)-HPETE <=> Hepoxilin B3 (R07040, EC 5.4.4.7). Catalysed by hydroperoxy icosatetraenoate dehydratase/isomerase: 104142868.
- Arachidonate <=> 14,15-EET. Arachidonate + Oxygen + NADPH + H+ <=> 14,15-EET + NADP+ + H2O (R07048, EC 1.14.14.1). Catalysed by cytochrome P450 family 2 subfamily C: 104141787, 104143382; cytochrome P450 family 2 subfamily J: 104152907, 104153320.
- Arachidonate <=> 11,12-EET. Arachidonate + Oxygen + NADPH + H+ <=> 11,12-EET + NADP+ + H2O (R07050, EC 1.14.14.1). Catalysed by cytochrome P450 family 2 subfamily C: 104141787, 104143382; cytochrome P450 family 2 subfamily J: 104152907, 104153320.
- Arachidonate <=> 8,9-EET. Arachidonate + Oxygen + NADPH + H+ <=> 8,9-EET + NADP+ + H2O (R07051, EC 1.14.14.1). Catalysed by cytochrome P450 family 2 subfamily C: 104141787, 104143382; cytochrome P450 family 2 subfamily J: 104152907, 104153320.
- Arachidonate <=> 5,6-EET. Arachidonate + Oxygen + NADPH + H+ <=> 5,6-EET + NADP+ + H2O (R07052, EC 1.14.14.1). Catalysed by cytochrome P450 family 2 subfamily C: 104141787, 104143382; cytochrome P450 family 2 subfamily J: 104152907, 104153320.
- Prostaglandin D2 <=> Prostaglandin H2. Prostaglandin H2 <=> Prostaglandin D2 (R02266, EC 5.3.99.2). Catalysed by prostaglandin-H2 D-isomerase: 104139743; prostaglandin-H2 D-isomerase / glutathione transferase: HPGDS.
- Thromboxane A2 <=> Prostaglandin H2. Prostaglandin H2 <=> Thromboxane A2 (R02268, EC 5.3.99.5). Catalysed by thromboxane-A synthase: TBXAS1 (104147339).
- Nicotinamide-beta-riboside <=> Nicotinamide. Nicotinamide-beta-riboside + Orthophosphate <=> Nicotinamide + alpha-D-Ribose 1-phosphate (R02294, EC 2.4.2.1). Catalysed by purine-nucleoside phosphorylase: PNP.
- Nicotinamide-beta-riboside <=> Nicotinamide D-ribonucleotide. Nicotinamide D-ribonucleotide + H2O <=> Nicotinamide-beta-riboside + Orthophosphate (R02323, EC 3.1.3.5). Catalysed by 5'-nucleotidase: NT5C2, NT5C, 104143742, 104147730, NT5C1A, NT5M; 5'-nucleotidase: NT5E.
- Nicotinamide D-ribonucleotide <=> NAD+. NAD+ + H2O <=> AMP + Nicotinamide D-ribonucleotide (R00103, EC 3.6.1.22, 3.6.1.9). Catalysed by ectonucleotide pyrophosphatase/phosphodiesterase family member 1/3: ENPP3, ENPP1; NAD+ diphosphatase: NUDT12, NUDT13.
- Nicotinamide D-ribonucleotide <=> NAD+. ATP + Nicotinamide D-ribonucleotide <=> Diphosphate + NAD+ (R00137, EC 2.7.7.1, 2.7.7.18). Catalysed by nicotinamide mononucleotide adenylyltransferase: NMNAT1, NMNAT2, NMNAT3.
- Nicotinamide D-ribonucleotide <=> Nicotinamide. Nicotinamide D-ribonucleotide + Diphosphate <=> Nicotinamide + 5-Phospho-alpha-D-ribose 1-diphosphate (R01271, EC 2.4.2.12). Catalysed by nicotinamide phosphoribosyltransferase: NAMPT (104138416).
- Nicotinamide-beta-riboside <=> Nicotinamide D-ribonucleotide. ATP + Nicotinamide-beta-riboside <=> ADP + Nicotinamide D-ribonucleotide (R02324, EC 2.7.1.22). Catalysed by nicotinamide/nicotinate riboside kinase: NMRK1, NMRK2, 104148407.
- Bilirubin <=> Bilirubin beta-diglucuronide. 2 UDP-glucuronate + Bilirubin <=> 2 UDP + Bilirubin beta-diglucuronide (R02389, EC 2.4.1.17). Catalysed by glucuronosyltransferase: 104148574, 104148577, 104152064.
- Bilirubin <=> Biliverdin. Bilirubin + NAD+ <=> Biliverdin + NADH + H+ (R02391, EC 1.3.1.24). Catalysed by biliverdin reductase: BLVRA (104147046).
- Bilirubin <=> Biliverdin. Bilirubin + NADP+ <=> Biliverdin + NADPH + H+ (R02393, EC 1.3.1.24). Catalysed by biliverdin reductase: BLVRA.
- Deoxyuridine <=> dUMP. ATP + Deoxyuridine <=> ADP + dUMP (R02099, EC 2.7.1.21). Catalysed by thymidine kinase: TK1, TK2.
- Deoxyuridine <=> dUMP. dUMP + H2O <=> Deoxyuridine + Orthophosphate (R02102, EC 3.1.3.5, 3.1.3.89). Catalysed by 5'-nucleotidase: NT5C2, NT5C, 104143742, 104147730, NT5C1A, NT5M; 5'-deoxynucleotidase: HDDC2; 5'-nucleotidase: NT5E.
- Deoxyuridine <=> Uracil. Deoxyuridine + Orthophosphate <=> Uracil + 2-Deoxy-D-ribose 1-phosphate (R02484, EC 2.4.2.3, 2.4.2.1). Catalysed by uridine phosphorylase: UPP1; purine-nucleoside phosphorylase: PNP.
- (R)-Lactaldehyde <=> Methylglyoxal. (R)-Lactaldehyde + NAD+ <=> Methylglyoxal + NADH + H+ (R02527, EC 1.1.1.79). Catalysed by glyoxylate/hydroxypyruvate reductase: GRHPR.
- (R)-S-Lactoylglutathione <=> Methylglyoxal. (R)-S-Lactoylglutathione <=> Glutathione + Methylglyoxal (R02530, EC 4.4.1.5). Catalysed by lactoylglutathione lyase: GLO1 (104151755).
- Prostaglandin F2alpha <=> Prostaglandin E2. Prostaglandin F2alpha + NADP+ <=> Prostaglandin E2 + NADPH + H+ (R02581, EC 1.1.1.184, 1.1.1.189). Catalysed by carbonyl reductase 1: 104139438.
- Prostaglandin E2 <=> Prostaglandin H2. Prostaglandin H2 <=> Prostaglandin E2 (R02265, EC 5.3.99.3). Catalysed by microsomal prostaglandin-E synthase 2: PTGES2 (104150645); microsomal prostaglandin-E synthase 1: PTGES (104153882); cytosolic prostaglandin-E synthase: PTGES3 (104147449).
- N-Trimethyl-2-aminoethylphosphonate <=> CMP-N-trimethyl-2-aminoethylphosphonate. CTP + N-Trimethyl-2-aminoethylphosphonate <=> Diphosphate + CMP-N-trimethyl-2-aminoethylphosphonate (R02590, EC 2.7.7.15). Catalysed by choline-phosphate cytidylyltransferase: PCYT1B, PCYT1A.
- CMP-N-trimethyl-2-aminoethylphosphonate <=> Diacylglyceryl-N-trimethyl-2-aminoethylphosphonate. CMP-N-trimethyl-2-aminoethylphosphonate + 1,2-Diacyl-sn-glycerol <=> CMP + Diacylglyceryl-N-trimethyl-2-aminoethylphosphonate (R04922, EC 2.7.8.2). Catalysed by diacylglycerol cholinephosphotransferase: CHPT1; choline/ethanolamine phosphotransferase: CEPT1.
- beta-D-Fructose 2,6-bisphosphate <=> beta-D-Fructose 6-phosphate. beta-D-Fructose 2,6-bisphosphate + H2O <=> beta-D-Fructose 6-phosphate + Orthophosphate (R02731, EC 3.1.3.46). Catalysed by 6-phosphofructo-2-kinase / fructose-2,6-biphosphatase 3: PFKFB3 (104147616); fructose-2,6-bisphosphatase: 104144402.
- beta-D-Fructose 6-phosphate <=> alpha-D-Glucose 6-phosphate. alpha-D-Glucose 6-phosphate <=> beta-D-Fructose 6-phosphate (R02740, EC 5.3.1.9). Catalysed by glucose-6-phosphate isomerase: GPI.
- 2-Deoxy-D-ribose 1-phosphate <=> 2-Deoxy-D-ribose 5-phosphate (R02749, EC 5.4.2.7). Catalysed by phosphoglucomutase / phosphopentomutase: PGM2.
- 2-Deoxy-D-ribose 5-phosphate <=> D-Glyceraldehyde 3-phosphate. 2-Deoxy-D-ribose 5-phosphate <=> D-Glyceraldehyde 3-phosphate + Acetaldehyde (R01066, EC 4.1.2.4). Catalysed by deoxyribose-phosphate aldolase: DERA (104142152).
- 2-Deoxy-D-ribose 5-phosphate <=> Deoxyribose. 2-Deoxy-D-ribose 5-phosphate + ADP <=> Deoxyribose + ATP (R02750, EC 2.7.1.15). Catalysed by ribokinase: RBKS.
- 3-Oxoacyl-[acyl-carrier protein] <=> (3R)-3-Hydroxyacyl-[acyl-carrier protein]. (3R)-3-Hydroxyacyl-[acyl-carrier protein] + NADP+ <=> 3-Oxoacyl-[acyl-carrier protein] + NADPH + H+ (R02767, EC 1.1.1.-). Catalysed by carbonyl reductase 4 / 3-oxoacyl-[acyl-carrier protein] reductase beta subunit: CBR4.
- P1,P4-Bis(5'-xanthosyl) tetraphosphate <=> XTP. P1,P4-Bis(5'-xanthosyl) tetraphosphate + H2O <=> XTP + Xanthosine 5'-phosphate (R02805, EC 3.6.1.17). Catalysed by bis(5'-nucleosidyl)-tetraphosphatase: NUDT2.
- XTP <=> Xanthosine 5'-phosphate. XTP + H2O <=> Xanthosine 5'-phosphate + Diphosphate (R02720, EC 3.6.1.66). Catalysed by XTP/dITP diphosphohydrolase: ITPA.
- 5-Hydroxyindoleacetaldehyde <=> Serotonin. Serotonin + H2O + Oxygen <=> 5-Hydroxyindoleacetaldehyde + Ammonia + Hydrogen peroxide (R02908, EC 1.4.3.4). Catalysed by monoamine oxidase: MAOB, 104147136.
- Pantetheine <=> Pantetheine 4'-phosphate. ATP + Pantetheine <=> ADP + Pantetheine 4'-phosphate (R02971, EC 2.7.1.33). Catalysed by type II pantothenate kinase: PANK1, PANK2, PANK3.
- Pantetheine <=> Pantothenate. Pantetheine + H2O <=> Pantothenate + Cysteamine (R02973, EC 3.5.1.92). Catalysed by pantetheine hydrolase: 104153126, 104153127, 104153166.
- Leukotriene B4 <=> Leukotriene A4. Leukotriene A4 + H2O <=> Leukotriene B4 (R03057, EC 3.3.2.6). Catalysed by leukotriene-A4 hydrolase: LTA4H (104143863).
- Leukotriene A4 <=> 5(S)-HPETE. 5(S)-HPETE <=> Leukotriene A4 + H2O (R03058, EC 1.13.11.34). Catalysed by arachidonate 5-lipoxygenase: ALOX5 (104146056).
- 5(S)-HPETE <=> Arachidonate. Arachidonate + Oxygen <=> 5(S)-HPETE (R01595, EC 1.13.11.34). Catalysed by arachidonate 5-lipoxygenase: ALOX5.
- 5(S)-HPETE <=> 5(S)-HETE. 2 Glutathione + 5(S)-HPETE <=> Glutathione disulfide + 5(S)-HETE + H2O (R07034, EC 1.11.1.12). Catalysed by phospholipid-hydroperoxide glutathione peroxidase: GPX4.
- Leukotriene C4 <=> Leukotriene A4. Leukotriene A4 + Glutathione <=> Leukotriene C4 (R03059, EC 4.4.1.20). Catalysed by leukotriene-C4 synthase: 104142294, 104142559.
- 3-Mercaptolactate <=> Mercaptopyruvate. 3-Mercaptolactate + NAD+ <=> Mercaptopyruvate + NADH + H+ (R03104, EC 1.1.1.27). Catalysed by L-lactate dehydrogenase: 104140423, LDHB.
- N-Formyl-L-aspartate <=> L-Aspartate. N-Formyl-L-aspartate + H2O <=> Formate + L-Aspartate (R00526, EC 3.5.1.15). Catalysed by aspartoacylase: ASPA.
- 4-Trimethylammoniobutanal <=> 4-Trimethylammoniobutanoate. 4-Trimethylammoniobutanal + NAD+ + H2O <=> 4-Trimethylammoniobutanoate + NADH + H+ (R03283, EC 1.2.1.3, 1.2.1.47). Catalysed by aldehyde dehydrogenase (NAD+): 104142835, ALDH2; aldehyde dehydrogenase family 9 member A1: ALDH9A1; aldehyde dehydrogenase family 7 member A1: ALDH7A1.
- 4-Trimethylammoniobutanoate <=> Carnitine. 4-Trimethylammoniobutanoate + 2-Oxoglutarate + Oxygen <=> Carnitine + Succinate + CO2 (R02397, EC 1.14.11.1). Catalysed by gamma-butyrobetaine dioxygenase: BBOX1 (104147086).
- Pseudouridine <=> Pseudouridine 5'-phosphate. ATP + Pseudouridine <=> ADP + Pseudouridine 5'-phosphate (R03315, EC 2.7.1.83). Catalysed by pseudouridylate synthase / pseudouridine kinase: 104147325.
- D-myo-Inositol 1,3-bisphosphate <=> Inositol 1-phosphate. D-myo-Inositol 1,3-bisphosphate + H2O <=> Inositol 1-phosphate + Orthophosphate (R03330, EC 3.1.3.64). Catalysed by myotubularin: MTM1.
- Protein lysine <=> Procollagen 5-hydroxy-L-lysine. Protein lysine + 2-Oxoglutarate + Oxygen <=> Procollagen 5-hydroxy-L-lysine + Succinate + CO2 (R03376, EC 1.14.11.4). Catalysed by procollagen-lysine,2-oxoglutarate 5-dioxygenase 1: PLOD1 (104141975); procollagen-lysine,2-oxoglutarate 5-dioxygenase 2: PLOD2 (104153233).
- Procollagen 5-hydroxy-L-lysine <=> 5-(D-Galactosyloxy)-L-lysine-procollagen. UDP-alpha-D-galactose + Procollagen 5-hydroxy-L-lysine <=> UDP + 5-(D-Galactosyloxy)-L-lysine-procollagen (R03380, EC 2.4.1.50). Catalysed by collagen beta-1,O-galactosyltransferase: COLGALT2 (104142625), COLGALT1 (104153900).
- L-Hydroxylysine <=> 5-Phosphooxy-L-lysine. GTP + L-Hydroxylysine <=> GDP + 5-Phosphooxy-L-lysine (R03378, EC 2.7.1.81). Catalysed by hydroxylysine kinase: HYKK (104148356).
- 5-Phosphooxy-L-lysine <=> L-2-Aminoadipate 6-semialdehyde. 5-Phosphooxy-L-lysine + H2O <=> L-2-Aminoadipate 6-semialdehyde + Ammonia + Orthophosphate (R10270, EC 4.2.3.134). Catalysed by 5-phosphonooxy-L-lysine phospho-lyase: PHYKPL (104153605).
- 1-(1-Alkenyl)-sn-glycero-3-phosphoethanolamine <=> sn-Glycero-3-phosphoethanolamine. 1-(1-Alkenyl)-sn-glycero-3-phosphoethanolamine + H2O <=> Aldehyde + sn-Glycero-3-phosphoethanolamine (R03415, EC 3.3.2.2). Catalysed by alkenylglycerophosphocholine hydrolase: TMEM86A (104143791).
- N6,N6,N6-Trimethyl-L-lysine <=> (3S)-3-Hydroxy-N6,N6,N6-trimethyl-L-lysine. N6,N6,N6-Trimethyl-L-lysine + 2-Oxoglutarate + Oxygen <=> (3S)-3-Hydroxy-N6,N6,N6-trimethyl-L-lysine + Succinate + CO2 (R03451, EC 1.14.11.8). Catalysed by trimethyllysine dioxygenase: TMLHE (104154010).
- 1D-myo-Inositol 3,4,5,6-tetrakisphosphate <=> 1D-myo-Inositol 1,3,4,5,6-pentakisphosphate. ATP + 1D-myo-Inositol 3,4,5,6-tetrakisphosphate <=> ADP + 1D-myo-Inositol 1,3,4,5,6-pentakisphosphate (R03479, EC 2.7.1.134). Catalysed by inositol-1,3,4-trisphosphate 5/6-kinase / inositol-tetrakisphosphate 1-kinase: ITPK1.
- Phylloquinone <=> Vitamin K1 epoxide. Phylloquinone + Oxidized dithiothreitol + H2O <=> Vitamin K1 epoxide + Dithiothreitol (R03511, EC 1.17.4.4). Catalysed by vitamin-K-epoxide reductase (warfarin-sensitive): VKORC1L1 (104144738).
- Vitamin K1 epoxide <=> Phylloquinol. Gla protein + Vitamin K1 epoxide + H2O <=> Gla protein precursor + Phylloquinol + CO2 + Oxygen (R05144, EC 4.1.1.90). Catalysed by vitamin K-dependent gamma-carboxylase: GGCX (104148909).
- 2-Hydroxyglutarate <=> 2-Oxoglutarate. 2-Hydroxyglutarate + FAD <=> 2-Oxoglutarate + FADH2 (R03534, EC 1.1.99.2). Catalysed by 2-hydroxyglutarate dehydrogenase: L2HGDH (104145514).
- L-Selenocysteine <=> L-Alanine + Hydrogen selenide. L-Selenocysteine + Reduced acceptor <=> Hydrogen selenide + L-Alanine + Acceptor (R03599, EC 4.4.1.16). Catalysed by selenocysteine lyase: SCLY (104154197).
- Hydrogen selenide <=> Selenophosphoric acid. ATP + Hydrogen selenide + H2O <=> AMP + Selenophosphoric acid + Orthophosphate (R03595, EC 2.7.9.3). Catalysed by selenide, water dikinase: SEPHS1 (104147671).
- Selenophosphoric acid <=> L-Selenocysteinyl-tRNA(Sec). O-Phosphoseryl-tRNA(Sec) + Selenophosphoric acid + H2O <=> L-Selenocysteinyl-tRNA(Sec) + 2 Orthophosphate (R08224, EC 2.9.1.2). Catalysed by O-phospho-L-seryl-tRNASec:L-selenocysteinyl-tRNA synthase: SEPSECS (104143117).
- Linoleate <=> Phosphatidylcholine. Phosphatidylcholine + H2O <=> 1-Acyl-sn-glycero-3-phosphocholine + Linoleate (R07064, EC 3.1.1.4). Catalysed by secretory phospholipase A2: PLA2G12A, 104144265, PLA2G12B, PLA2G3, 104149142, 104149154, PLA2G10, PLA2G1B; phospholipase B1, membrane-associated: PLB1; cytosolic phospholipase A2: PLA2G4A, 104150403, 104150404, 104150405, PLA2G4B, 104150428, 104150429, 104150430, 104150431, 104150432, 104150433; calcium-independent phospholipase A2: PLA2G6.
- Glutaminyl-tRNA <=> L-Glutamine. ATP + L-Glutamine + tRNA(Gln) <=> AMP + Diphosphate + Glutaminyl-tRNA (R03652, EC 6.1.1.18). Catalysed by glutaminyl-tRNA synthetase: QARS (104144699).
- L-Dopachrome <=> 5,6-Dihydroxyindole-2-carboxylate (R03673, EC 5.3.3.12). Catalysed by dopachrome tautomerase: DCT (104139288).
- 5,6-Dihydroxyindole-2-carboxylate <=> 5,6-Indolequinone-2-carboxylic acid. 2 5,6-Dihydroxyindole-2-carboxylate + Oxygen <=> 2 5,6-Indolequinone-2-carboxylic acid + 2 H2O (R08965, EC 1.14.18.-). Catalysed by tyrosinase-related protein 1: TYRP1 (104142534).
- 5,6-Dihydroxyindole <=> Indole-5,6-quinone. 2 5,6-Dihydroxyindole + Oxygen <=> 2 Indole-5,6-quinone + 2 H2O (R04884, EC 1.14.18.1). Catalysed by tyrosinase: TYR.
- 2-Dehydro-3-deoxy-L-fuconate <=> L-Fuconate. L-Fuconate <=> 2-Dehydro-3-deoxy-L-fuconate + H2O (R03688, EC 4.2.1.68). Catalysed by L-fuconate dehydratase: ENOSF1 (104139131).
- Aminoacetone <=> Methylglyoxal. Aminoacetone + H2O + Oxygen <=> Methylglyoxal + Ammonia + Hydrogen peroxide (R02529, EC 1.4.3.21, 1.4.3.4). Catalysed by monoamine oxidase: MAOB, 104147136; primary-amine oxidase: 104152650, 104153612, AOC3.
- Linoleoyl-CoA <=> gamma-Linolenoyl-CoA. Linoleoyl-CoA + 2 Ferrocytochrome b5 + Oxygen + 2 H+ <=> gamma-Linolenoyl-CoA + 2 Ferricytochrome b5 + 2 H2O (R03814, EC 1.14.19.3). Catalysed by acyl-CoA 6-desaturase (Delta-6 desaturase): FADS2 (104139314).
- Tryparedoxin <=> Tryparedoxin disulfide. 2'-Deoxyribonucleoside diphosphate + Tryparedoxin disulfide + H2O <=> Ribonucleoside diphosphate + Tryparedoxin (R08363, EC 1.17.4.1). Catalysed by ribonucleoside-diphosphate reductase subunit M1: RRM1; ribonucleoside-diphosphate reductase subunit M2: RRM2, RRM2B.
- Protein lysine <=> Protein N6-methyl-L-lysine. Protein lysine + S-Adenosyl-L-methionine <=> Protein N6-methyl-L-lysine + S-Adenosyl-L-homocysteine (R03875, EC 2.1.1.354, 2.1.1.355, 2.1.1.356, 2.1.1.357, 2.1.1.359, 2.1.1.360, 2.1.1.361, 2.1.1.364, 2.1.1.367, 2.1.1.370, 2.1.1.371, 2.1.1.60). Catalysed by [histone H3]-lysine9 N-methyltransferase (ecotropic virus integration site 1 protein): MECOM (104143307); [histone H3]-lysine4 N-trimethyltransferase ASH1L: ASH1L (104139355); [histone H3]-lysine4 N-trimethyltransferase MLL1: KMT2A (104140985); [histone H3]-lysine4 N-trimethyltransferase MLL3: KMT2C (104148877); [histone H3]-lysine4 N-trimethyltransferase MLL5: KMT2E (104140582); [histone H3]-lysine9 N-trimethyltransferase SUV39H: SUV39H2 (104147717); [histone H3]-lysine9 N-trimethyltransferase EHMT: EHMT1 (104139829); [histone H3]-lysine4 N-trimethyltransferase SETD1: SETD1B (104138886); [histone H3]-lysine36 N-trimethyltransferase: SETD2 (104150107); [histone H3]-lysine36 N-dimethyltransferase NSD2: WHSC1 (104151351); [histone H3]-lysine4 N-dimethyltransferase / [histone H3]-lysine27 N-dimethyltransferase: WHSC1L1 (104148737); [histone H3]-lysine4/36 N-trimethyltransferase SMYD: SMYD2 (104140352), SMYD1 (104151329), SMYD3 (104151720); [histone H3]-lysine79 N-trimethyltransferase: DOT1L (104150642); [histone H4]-lysine20 N-methyltransferase SETD8: SETD8 (104138814); [histone H3]-lysine27 N-trimethyltransferase EZH2: EZH2 (104150320); [histone H3]-lysine4 N-methyltransferase: SETD7 (104153396); [histone H3]-lysine9 N-trimethyltransferase PRDM2: PRDM2 (104140953); [histone H3]-lysine36 N-dimethyltransferase SETMAR: 104153264; [histone H3]-lysine36 N-dimethyltransferase NSD1: NSD1 (104138156); [histone H3]-lysine27 N-trimethyltransferase EZH1: EZH1 (104153616); [histone H3]-lysine9 N-trimethyltransferase SETDB2: SETDB2 (104146560); calmodulin-lysine N-methyltransferase: CAMKMT (104145004); [histone H4]-lysine20 N-methyltransferase PRDM6: PRDM6 (104150296); [histone H3]-lysine9 N-methyltransferase: PRDM16 (104142006).
- Protein N6-methyl-L-lysine <=> Protein N6,N6-dimethyl-L-lysine. S-Adenosyl-L-methionine + Protein N6-methyl-L-lysine <=> S-Adenosyl-L-homocysteine + Protein N6,N6-dimethyl-L-lysine (R04866, EC 2.1.1.354, 2.1.1.355, 2.1.1.356, 2.1.1.357, 2.1.1.359, 2.1.1.360, 2.1.1.362, 2.1.1.370, 2.1.1.371, 2.1.1.60). Catalysed by [histone H3]-lysine4 N-trimethyltransferase ASH1L: ASH1L; [histone H3]-lysine4 N-trimethyltransferase MLL1: KMT2A; [histone H3]-lysine4 N-trimethyltransferase MLL3: KMT2C; [histone H3]-lysine4 N-trimethyltransferase MLL5: KMT2E; [histone H3]-lysine9 N-trimethyltransferase SUV39H: SUV39H2; [histone H3]-lysine9 N-trimethyltransferase EHMT: EHMT1; [histone H3]-lysine4 N-trimethyltransferase SETD1: SETD1B; [histone H3]-lysine36 N-trimethyltransferase: SETD2; [histone H3]-lysine36 N-dimethyltransferase NSD2: WHSC1; [histone H3]-lysine4 N-dimethyltransferase / [histone H3]-lysine27 N-dimethyltransferase: WHSC1L1; [histone H3]-lysine4/36 N-trimethyltransferase SMYD: SMYD2, SMYD1, SMYD3; [histone H3]-lysine79 N-trimethyltransferase: DOT1L; [histone H4]-N-methyl-L-lysine20 N-methyltransferase: SUV420H1 (104143710); [histone H3]-lysine27 N-trimethyltransferase EZH2: EZH2; [histone H3]-lysine9 N-trimethyltransferase PRDM2: PRDM2; [histone H3]-lysine36 N-dimethyltransferase SETMAR: 104153264; [histone H3]-lysine36 N-dimethyltransferase NSD1: NSD1; [histone H3]-lysine27 N-trimethyltransferase EZH1: EZH1; [histone H3]-lysine9 N-trimethyltransferase SETDB2: SETDB2; calmodulin-lysine N-methyltransferase: CAMKMT.
- Protein N6,N6-dimethyl-L-lysine <=> Protein N6,N6,N6-trimethyl-L-lysine. S-Adenosyl-L-methionine + Protein N6,N6-dimethyl-L-lysine <=> S-Adenosyl-L-homocysteine + Protein N6,N6,N6-trimethyl-L-lysine (R04867, EC 2.1.1.354, 2.1.1.355, 2.1.1.356, 2.1.1.359, 2.1.1.360, 2.1.1.366, 2.1.1.60). Catalysed by [histone H3]-lysine4 N-trimethyltransferase ASH1L: ASH1L; [histone H3]-lysine4 N-trimethyltransferase MLL1: KMT2A; [histone H3]-lysine4 N-trimethyltransferase MLL3: KMT2C; [histone H3]-lysine4 N-trimethyltransferase MLL5: KMT2E; [histone H3]-lysine9 N-trimethyltransferase SUV39H: SUV39H2; [histone H3]-lysine9 N-trimethyltransferase EHMT: EHMT1; [histone H3]-N6,N6-dimethyl-lysine9 N-methyltransferase: SETDB1 (104139540); [histone H3]-lysine4 N-trimethyltransferase SETD1: SETD1B; [histone H3]-lysine36 N-trimethyltransferase: SETD2; [histone H3]-lysine36 N-dimethyltransferase NSD2: WHSC1; [histone H3]-lysine4 N-dimethyltransferase / [histone H3]-lysine27 N-dimethyltransferase: WHSC1L1; [histone H3]-lysine4/36 N-trimethyltransferase SMYD: SMYD2, SMYD1, SMYD3; [histone H3]-lysine79 N-trimethyltransferase: DOT1L; [histone H3]-lysine27 N-trimethyltransferase EZH2: EZH2; [histone H3]-lysine9 N-trimethyltransferase PRDM2: PRDM2; [histone H3]-lysine36 N-dimethyltransferase NSD1: NSD1; [histone H3]-lysine27 N-trimethyltransferase EZH1: EZH1; [histone H3]-lysine9 N-trimethyltransferase SETDB2: SETDB2; calmodulin-lysine N-methyltransferase: CAMKMT.
- Glutaminyl-tRNA <=> L-Glutamyl-tRNA(Gln). Glutaminyl-tRNA + L-Glutamate + Orthophosphate + ADP <=> L-Glutamyl-tRNA(Gln) + L-Glutamine + ATP + H2O (R03905, EC 6.3.5.7). Catalysed by aspartyl-tRNA(Asn)/glutamyl-tRNA(Gln) amidotransferase subunit A: QRSL1 (104145419); aspartyl-tRNA(Asn)/glutamyl-tRNA(Gln) amidotransferase subunit B: GATB (104145618); aspartyl-tRNA(Asn)/glutamyl-tRNA(Gln) amidotransferase subunit C: GATC (104152248).
- Chondroitin <=> Dermatan (R04104, EC 5.1.3.19). Catalysed by chondroitin-glucuronate 5-epimerase: DSEL (104142963), DSE (104148489).
- 3-Hydroxyisovaleryl-CoA <=> 3-Methylcrotonyl-CoA. 3-Hydroxyisovaleryl-CoA <=> 3-Methylcrotonyl-CoA + H2O (R04137, EC 4.2.1.17). Catalysed by enoyl-CoA hydratase: ECHS1; enoyl-CoA hydratase / 3-hydroxyacyl-CoA dehydrogenase / 3,2-trans-enoyl-CoA isomerase: EHHADH; enoyl-CoA hydratase / long-chain 3-hydroxyacyl-CoA dehydrogenase: HADHA.
- 2-Acyl-1-alkyl-sn-glycero-3-phosphate <=> 1-Alkyl-2-acylglycerol. 2-Acyl-1-alkyl-sn-glycero-3-phosphate + H2O <=> 1-Alkyl-2-acylglycerol + Orthophosphate (R04162, EC 3.1.3.4). Catalysed by phospholipid phosphatase: PPAP2A, PPAP2B.
- Globoside <=> alpha-D-Galactosyl-(1->4)-beta-D-galactosyl-(1->4)-beta-D-glucosyl-(1<->1)-ceramide. alpha-D-Galactosyl-(1->4)-beta-D-galactosyl-(1->4)-beta-D-glucosyl-(1<->1)-ceramide + N-Acetyl-D-galactosamine <=> Globoside + H2O (R04184, EC 3.2.1.52). Catalysed by hexosaminidase: HEXA, HEXB.
